One subsystem of 1263001.0 (lanl/friendlyNets), a genome-scale metabolic model of Firmicutes bacterium CAG:114: 3 reactions and 3 genes.
The model file names no subsystems; reactions are grouped by the subsystem or pathway that their identifiers have in BiGG, VMH, KEGG or MetaCyc, so a group may be only a fragment of its pathway.

reaction | equation | compartment | EC | gene rule | PMID
UDP-N-acetylmuramate:L-alanine ligase (ADP-forming) | UDP-MurNAc + ATP + L-Alanine -> UDP-N-acetylmuramoyl-L-alanine + ADP + Phosphate + H+ | cytosol | 6.3.2.8 | CCY26631.1 | -
UDP-N-acetylmuramoyl-L-alanine:D-glutamate ligase(ADP-forming) | D-Glutamate + ATP + UDP-N-acetylmuramoyl-L-alanine -> ADP + Phosphate + H+ + UDP-N-acetylmuramoyl-L-alanyl-D-glutamate | cytosol | 6.3.2.9 | CCY27081.1 | -
glutamate racemase | L-Glutamate <-> D-Glutamate | cytosol | 5.1.1.3 | CCY26317.1 | -

Genes: CCY26631.1, CCY27081.1, CCY26317.1

Subsystem: D-Glutamine and D-glutamate metabolism